Cardiolipin Biosynthesis CL(8:0/10:0/11:0/i-24:0) (SMP0667043)

Organism: Rattus norvegicus
Category: Metabolite Pathway / Metabolic
Propagated by homology from SMP0226180

Summary:
Cardiolipin (CL) is an important component of the inner mitochondrial membrane where it constitutes about 20% of the total lipid composition. It is essential for the optimal function of numerous enzymes that are involved in mitochondrial energy metabolism (Wikipedia). Cardiolipin biosynthesis occurs mainly in the mitochondria, but there also exists an alternative synthesis route for CDP-diacylglycerol that takes place in the endoplasmic reticulum. This second route may supplement this pathway. All membrane-localized enzymes are coloured dark green in the image. First, dihydroxyacetone phosphate (or glycerone phosphate) from glycolysis is used by the cytosolic enzyme glycerol-3-phosphate dehydrogenase [NAD(+)] to synthesize sn-glycerol 3-phosphate. Second, the mitochondrial outer membrane enzyme glycerol-3-phosphate acyltransferase esterifies an acyl-group to the sn-1 position of sn-glycerol 3-phosphate to form 1-acyl-sn-glycerol 3-phosphate (lysophosphatidic acid or LPA). Third, the enzyme 1-acyl-sn-glycerol-3-phosphate acyltransferase converts LPA into phosphatidic acid (PA or 1,2-diacyl-sn-glycerol 3-phosphate) by esterifying an acyl-group to the sn-2 position of the glycerol backbone. PA is then transferred to the inner mitochondrial membrane to continue cardiolipin synthesis. Fourth, magnesium-dependent phosphatidate cytidylyltransferase catalyzes the conversion of PA into CDP-diacylglycerol. Fifth, CDP-diacylglycerol--glycerol-3-phosphate 3-phosphatidyltransferase synthesizes phosphatidylglycerophosphate (PGP). Sixth, phosphatidylglycerophosphatase and protein-tyrosine phosphatase dephosphorylates PGP to form phosphatidylglycerol (PG). Last, cardiolipin synthase catalyzes the synthesis of cardiolipin by transferring a phosphatidyl group from a second CDP-diacylglycerol to PG. It requires a divalent metal cation cofactor.

References:
PMID 15057822, PMID 22673903, PMID 15489334, PMID 15632090